AGORA2 Streptococcus agalactiae LMG 15081: Vitamin B2 metabolism
Organism: Streptococcus agalactiae LMG 15081
13 reactions and 15 genes.

reaction | equation | compartment | EC | gene rule | PMID
DB4PS: 3,4-Dihydroxy-2-butanone-4-phosphate synthase | D-ribulose 5-phosphate(2-) -> 3,4-dihydroxy-2-butanone 4-phosphate + Formate + H+ | cytosol | 4.1.99.12 | 1105272.3.501_6.peg | -
RBFSa: riboflavin synthase | 4-(1-D-Ribitylamino)-5-aminouracil + 3,4-dihydroxy-2-butanone 4-phosphate -> 6,7-Dimethyl-8-(1-D-ribityl)lumazine + 2 H2O + phosphate | cytosol | 2.5.1.9 | 1105272.3.502_8.peg | -
RBFSb: riboflavin synthase | 2 6,7-Dimethyl-8-(1-D-ribityl)lumazine -> 4-(1-D-Ribitylamino)-5-aminouracil + Riboflavin | cytosol | 2.5.1.9 | 1105272.3.500_10.peg | -
RBFK: Riboflavin Kinase | ATP + Riboflavin -> ADP + FMN + H+ | cytosol | 2.7.1.26 | 1105272.3.721_19_17.peg | -
FMNAT: FMN Adenylyltransferase | ATP + FMN + H+ -> FAD + Diphosphate | cytosol | 2.7.7.2 | 1105272.3.721_19_17.peg | -
FMNRx: FMN reductase | FMN + H+ + NADH -> Reduced FMN + NAD+ | cytosol | 1.5.1.29 | QOR44_RS05405 [WP_000766628.1] or WP_000673645.1 | -
DHPPDA2: diaminohydroxyphosphoribosylaminopryrimidine deaminase (25drapp) | 2,5-Diamino-6-(ribosylamino)-4-(3H)-pyrimidinone 5-phosphate + H2O + H+ -> 5-Amino-6-(5-phosphoribosylamino)uracil + Ammonium | cytosol | 3.5.4.26 | 1105272.3.499_2_5.peg | -
APRAUR: 5-amino-6-(5-phosphoribosylamino)uracil reductase | 5-Amino-6-(5-phosphoribosylamino)uracil + H+ + NADPH -> 5-Amino-6-(5-phosphoribitylamino)uracil + NADP+ | cytosol | 1.1.1.193 | 1105272.3.499_2_5.peg | -
PMDPHT: pyrimidine phosphatase | 5-Amino-6-(5-phosphoribitylamino)uracil + H2O -> 4-(1-D-Ribitylamino)-5-aminouracil + phosphate | cytosol | 3.1.3.- | - | -
GTPCII: GTP cyclohydrolase II | GTP + 3 H2O -> 2,5-Diamino-6-hydroxy-4-(5-phosphoribosylamino)-pyrimidine + Formate + 2 H+ + Diphosphate | cytosol | 3.5.4.25 | 1105272.3.501_6.peg | -
DHPPDA: diaminohydroxyphosphoribosylaminopyrimidine deaminase | 2,5-Diamino-6-hydroxy-4-(5-phosphoribosylamino)-pyrimidine + H2O + H+ -> 5-Amino-6-(5-phosphoribosylamino)uracil + Ammonium | cytosol | 3.5.4.26 | SAG0081_RS117990 and SAG0081_RS117990 | -
GTPDPK: GTP diphosphokinase | ATP + GTP -> AMP + Guanosine 3-diphosphate 5-triphosphate + H+ | cytosol | 2.7.6.5 | SAG0081_RS111320 or (SAG0081_RS113535 or WP_000449636.1 or QOR44_RS09180 [WP_000237872.1] or WP_000061344.1 or SAG0081_RS114040) | -
NTD5_a: 5-Nucleotidase (dTMP) | H2O + NMN -> phosphate + N-Ribosylnicotinamide | cytosol | 3.1.3.35, 3.1.3.5, 3.1.3.89 | SAG0081_RS113515 | -